One subsystem of Lactobacillus brevis strain Q (Tjmoutinho/Lactobacillus), a genome-scale metabolic model of Levilactobacillus brevis: 16 reactions and 25 genes.
The model file names no subsystems; reactions are grouped by the subsystem or pathway that their identifiers have in BiGG, VMH, KEGG or MetaCyc, so a group may be only a fragment of its pathway.

- ATP + D-Ribose <-> ADP + H+ + ribose-5-phosphate in the cytosol. ATP:D-ribose 5-phosphotransferase (EC 2.7.1.15), encoded by 1580_._134_._peg_._1979 or 1580_._134_._peg_._97.
- ATP + ribose-5-phosphate <-> AMP + H+ + PRPP in the cytosol. ATP:D-ribose-5-phosphate diphosphotransferase (EC 2.7.6.1), encoded by 1580_._134_._peg_._1534 or 1580_._134_._peg_._1970.
- Glyceraldehyde3-phosphate + Sedoheptulose7-phosphate <-> ribose-5-phosphate + D-Xylulose5-phosphate in the cytosol. Sedoheptulose-7-phosphate:D-glyceraldehyde-3-phosphate glycolaldehyde transferase (EC 2.2.1.1), encoded by 1580_._134_._peg_._1509 or 1580_._134_._peg_._1980.
- Ribose 1-phosphate <-> ribose-5-phosphate in the cytosol. D-Ribose 1,5-phosphomutase (EC 5.4.2.2, 5.4.2.7), encoded by (1580_._134_._peg_._1208 or 1580_._134_._peg_._2604) or (1580_._134_._peg_._1684 or 1580_._134_._peg_._1992 or 1580_._134_._peg_._35).
- D-Ribulose5-phosphate <-> D-Xylulose5-phosphate in the cytosol. D-Ribulose-5-phosphate 3-epimerase (EC 5.1.3.1), encoded by 1580_._134_._peg_._2041.
- Phosphate + D-Xylulose5-phosphate -> H2O + Glyceraldehyde3-phosphate + Acetylphosphate in the cytosol. D-Xylulose 5-phosphate D-glyceraldehyde-3-phosphate-lyase (adding phosphate; acetyl-phosphate-forming) (EC 4.1.2.22, 4.1.2.9), encoded by 1580_._134_._peg_._1529.
- 2-Keto-3-deoxy-6-phosphogluconate <-> Pyruvate + Glyceraldehyde3-phosphate in the cytosol. 2-dehydro-3-deoxy-D-gluconate-6-phosphate D-glyceraldehyde-3-phosphate-lyase (EC 4.1.2.-, 4.1.2.14), encoded by (1580_._134_._peg_._1045 or 1580_._134_._peg_._2442) and (1580_._134_._peg_._1045 or 1580_._134_._peg_._2442).
- Glyceraldehyde3-phosphate + Sedoheptulose7-phosphate <-> D-fructose-6-phosphate + D-Erythrose4-phosphate in the cytosol. sedoheptulose-7-phosphate:D-glyceraldehyde-3-phosphate glyceronetransferase (EC 2.2.1.2), encoded by 1580_._134_._peg_._427.
- deoxyribose-5-phosphate <-> Acetaldehyde + Glyceraldehyde3-phosphate in the cytosol. 2-deoxy-D-ribose-5-phosphate acetaldehyde-lyase (D-glyceraldehyde-3-phosphate-forming) (EC 4.1.2.4), encoded by 1580_._134_._peg_._2605.
- ATP + 2-keto-3-deoxygluconate <-> ADP + H+ + 2-Keto-3-deoxy-6-phosphogluconate in the cytosol. ATP:2-dehydro-3-deoxy-D-gluconate 6-phosphotransferase (EC 2.7.1.178, 2.7.1.45), encoded by 1580_._134_._peg_._1922 or 1580_._134_._peg_._45.
- deoxyribose-1-phosphate <-> deoxyribose-5-phosphate in the cytosol. 2-Deoxy-D-ribose 1-phosphate 1,5-phosphomutase (EC 5.4.2.7), encoded by 1580_._134_._peg_._1208 or 1580_._134_._peg_._2604.
- ADP + H+ + deoxyribose-5-phosphate <-> ATP + Thyminose in the cytosol. Deoxyribokinase (EC 2.7.1.15), encoded by 1580_._134_._peg_._1979 or 1580_._134_._peg_._97.
- ATP + GLCN <-> ADP + H+ + 6-Phospho-D-gluconate in the cytosol. ATP:D-Gluconate 6-phosphotransferase (EC 2.7.1.12), encoded by (1580_._134_._peg_._1056 or 1580_._134_._peg_._386) or (1580_._134_._peg_._1056 or 1580_._134_._peg_._386).
- NADP + 6-Phospho-D-gluconate -> NADPH + CO2 + D-Ribulose5-phosphate in the cytosol. 6-Phospho-D-gluconate:NADP+ 2-oxidoreductase (decarboxylating) (EC 1.1.1.351, 1.1.1.44), encoded by 1580_._134_._peg_._1057 or 1580_._134_._peg_._1765.
- NADP + beta-D-Glucose 6-phosphate <-> NADPH + H+ + 6-phospho-D-glucono-1-5-lactone in the cytosol. beta-D-Glucose-6-phosphate:NADP+ 1-oxoreductase (EC 1.1.1.49), encoded by 1580_._134_._peg_._1761.
- H2O + 6-phospho-D-glucono-1-5-lactone -> H+ + 6-Phospho-D-gluconate in the cytosol. 6-Phospho-D-glucono-1,5-lactone lactonohydrolase (EC 3.1.1.31), encoded by 1580_._134_._peg_._564.

Subsystem: Pentose phosphate pathway